One subsystem of MAGs_co_8030 (ParkinsonLab/ChickenGIT_modeling), a genome-scale metabolic model of an organism or community that the file does not name: 3 reactions.

reaction | equation | compartment | EC | gene rule | PMID
Propanoate:CoA ligase (AMP-forming) | ATP + CoA + Propionate → H+ + PPi + AMP + Propionyl-CoA | cytosol | 6.2.1.17 | - | -
ATP:propanoate adenylyltransferase | ATP + Propionate → PPi + Propionyladenylate | cytosol | 6.2.1.17 | - | -
Propionyladenylate:CoA propionyltransferase | CoA + Propionyladenylate → H+ + AMP + Propionyl-CoA | cytosol | 6.2.1.17 | - | -

Subsystem: 2-methylcitrate cycle I